output_orthofinder_from_IAI1 (PaulineGHG/aucomana): pyruvate fermentation to hexanol (engineered)
Organism: an organism or community that the file does not name
4 reactions and 6 genes.

1. Acetyl-CoA acetyltransferase (ACETYL-COA-ACETYLTRANSFER-RXN)
   2 acetyl-CoA <-> CoA + acetoacetyl-CoA  (cytosol)
   Genes: (c4792) or (c3441) or (c2887) or (c3441)

2. putative 3-hydroxyacyl-CoA dehydrogenase (RXN-11662)
   (S)-3-hydroxybutanoyl-CoA + NAD+ <-> acetoacetyl-CoA + NADH + H+  (cytosol)
   Genes: (c2886) or (c4793) or (c2467)

3. Acetyl-CoA acetyltransferase (RXN-12565)
   butanoyl-CoA + acetyl-CoA <-> 3-oxohexanoyl-CoA + CoA  (cytosol)
   Genes: (c4792) or (c3441) or (c2887) or (c3441)

4. putative 3-hydroxyacyl-CoA dehydrogenase (RXN-12570)
   (S)-3-hydroxyhexanoyl-CoA + NAD+ <-> 3-oxohexanoyl-CoA + NADH + H+  (cytosol)
   Genes: (c2886) or (c4793) or (c2467)

Genes: c4792, c3441, c2887, c2886, c4793, c2467